AGORA2 Staphylococcus aureus subsp aureus 21195: ROS detoxification
Organism: Staphylococcus aureus subsp aureus 21195
3 reactions and 8 genes.

1. Superoxide Dismutase, EC 1.15.1.1
   2 proton + 2 superoxide -> Hydrogen peroxide + O2  (cytosol)
   Genes: (SA21195_RS09015 or SA21195_RS09945) or (SA21195_RS09015 or SA21195_RS09945)

2. hydrogen peroxide reductase (thioredoxin), EC 1.11.1.7
   Hydrogen peroxide + Reduced thioredoxin -> 2 Water + Oxidized thioredoxin  (cytosol)
   Genes: SA21195_RS04570 or SA21195_RS13250 or SA21195_RS14335 or SA21195_RS11790 or SA21195_RS11815

3. Hydrogen-Peroxide:Hydrogen-Peroxide Oxidoreductase Ec:1.11.1.6
   2 Hydrogen peroxide -> 2 Water + O2  (cytosol)
   Genes: SA21195_RS16605